One carbon pool by folate - Kitasatospora sp. CMC57
KEGG pathway kic00670
Organism: Kitasatospora sp. CMC57 (Prokaryotes > Bacteria > Actinomycetota > Kitasatospora)
Projected from a reference pathway through KEGG orthologs, so not all of it need apply to this organism.
Only part of this genome's gene assignments is listed here.
Class: Metabolism > Metabolism of cofactors and vitamins

Methionine degradation (module M00035, partly present)
1) L-Methionine => S-Adenosyl-L-methionine. Orthophosphate + Diphosphate + S-Adenosyl-L-methionine <=> ATP + L-Methionine + H2O (R00177, EC 2.5.1.6). Catalysed by S-adenosylmethionine synthetase: metK (KCMC57_up08280).
2) S-Adenosyl-L-methionine => S-Adenosyl-L-homocysteine. Reaction R04858.
3) S-Adenosyl-L-homocysteine => L-Homocysteine. S-Adenosyl-L-homocysteine + H2O <=> Adenosine + L-Homocysteine (R00192, EC 3.13.2.1). Catalysed by adenosylhomocysteinase: ahcY (KCMC57_up41090).
4) L-Serine + L-Homocysteine => L-Cystathionine. L-Serine + L-Homocysteine <=> L-Cystathionine + H2O (R01290, EC 4.2.1.22). Catalysed by cystathionine beta-synthase: KCMC57_up26760.

Further reactions
  5-Methyltetrahydrofolate <=> Tetrahydrofolate. 5-Methyltetrahydrofolate + L-Homocysteine <=> Tetrahydrofolate + L-Methionine (R00946, EC 2.1.1.13). Catalysed by 5-methyltetrahydrofolate--homocysteine methyltransferase: metH (KCMC57_up10150).
  Tetrahydrofolate <=> 5,10-Methylenetetrahydrofolate. [Protein]-S8-aminomethyldihydrolipoyllysine + Tetrahydrofolate <=> Dihydrolipoylprotein + 5,10-Methylenetetrahydrofolate + Ammonia (R04125, EC 2.1.2.10). Catalysed by glycine cleavage system T protein (aminomethyltransferase): gcvT (KCMC57_up23330).
  5,10-Methylenetetrahydrofolate <=> Tetrahydrofolate. 5,10-Methylenetetrahydrofolate + dUMP + NADPH + H+ <=> Tetrahydrofolate + dTMP + NADP+ (R06613, EC 2.1.1.148). Catalysed by thymidylate synthase (FAD): thyX (KCMC57_up21470).
  5,10-Methylenetetrahydrofolate => 5-Methyltetrahydrofolate. 5-Methyltetrahydrofolate + NAD+ <=> 5,10-Methylenetetrahydrofolate + NADH + H+ (R07168, EC 1.5.1.54). Catalysed by methylenetetrahydrofolate reductase (NADH): metF (KCMC57_up48720).
  5,10-Methenyltetrahydrofolate => Folinic acid. Folinic acid <=> 5,10-Methenyltetrahydrofolate + H2O (R02300, EC 2.1.2.10). Catalysed by glycine cleavage system T protein (aminomethyltransferase): gcvT.
  5,10-Methenyltetrahydrofolate => Tetrahydrofolate. 5'-Phosphoribosylglycinamide + 5,10-Methenyltetrahydrofolate + H2O <=> 5'-Phosphoribosyl-N-formylglycinamide + Tetrahydrofolate (R04326, EC 2.1.2.2). Catalysed by phosphoribosylglycinamide formyltransferase 1: purN (KCMC57_up39760).
  10-Formyltetrahydrofolate => Tetrahydrofolate. 10-Formyltetrahydrofolate + H2O <=> Formate + Tetrahydrofolate (R00944, EC 3.5.1.10). Catalysed by formyltetrahydrofolate deformylase: purU (KCMC57_up28500).
  10-Formyltetrahydrofolate <=> Tetrahydrofolate. 10-Formyltetrahydrofolate + 5'-Phosphoribosylglycinamide <=> Tetrahydrofolate + 5'-Phosphoribosyl-N-formylglycinamide (R04325, EC 2.1.2.2). Catalysed by phosphoribosylglycinamide formyltransferase 1: purN.
  10-Formyltetrahydrofolate <=> Tetrahydrofolate. 10-Formyltetrahydrofolate + 1-(5'-Phosphoribosyl)-5-amino-4-imidazolecarboxamide <=> Tetrahydrofolate + 1-(5'-Phosphoribosyl)-5-formamido-4-imidazolecarboxamide (R04560, EC 2.1.2.3). Catalysed by phosphoribosylaminoimidazolecarboxamide formyltransferase / IMP cyclohydrolase: purH (KCMC57_up39770).
  L-Homocysteine => L-Methionine. S-Methyl-L-methionine + L-Homocysteine <=> 2 L-Methionine (R11063, EC 2.1.1.10). Catalysed by homocysteine S-methyltransferase: mmuM (KCMC57_up55500).

Other genes on the map
  gcvP (KCMC57_up55790): glycine cleavage system P protein (glycine dehydrogenase) [K00281; EC 1.4.4.2]
  lpdA_1 (KCMC57_up06410): dihydrolipoyl dehydrogenase [K00382; EC 1.8.1.4]
  lpdA_2 (KCMC57_up48010): dihydrolipoyl dehydrogenase [K00382; EC 1.8.1.4]
  gcvH (KCMC57_up23340): glycine cleavage system H protein [K02437]

Modules complete in this genome
  Glycine cleavage system (M00621)
